One subsystem of AGORA2 Streptococcus agalactiae FSL S3 014, a genome-scale metabolic model of Streptococcus agalactiae FSL S3 014, version 2.01: 11 reactions and 15 genes.

1. 3-deoxy-D-arabino-heptulosonate 7-phosphate synthetase, EC 4.1.2.15
   D-Erythrose 4-phosphate + H2O + Phosphoenolpyruvate -> 2-Dehydro-3-deoxy-D-arabino-heptonate 7-phosphate + phosphate  (cytosol)
   Genes: unknown gene and SAG0039_RS115270 and unknown gene

2. 3-dehydroquinate synthase, EC 4.2.3.4
   2-Dehydro-3-deoxy-D-arabino-heptonate 7-phosphate -> 3-Dehydroquinate + phosphate  (cytosol)
   Genes: WP_001195725.1 or SAG0039_RS112995

3. 3-dehydroquinate dehydratase, irreversible, EC 4.2.1.10
   3-Dehydroquinate -> 3-Dehydroshikimate + H2O  (cytosol)
   Genes: SAG0039_RS112990

4. shikimate dehydrogenase, EC 1.1.1.25
   3-Dehydroshikimate + H+ + NADPH <-> NADP+ + Shikimate  (cytosol)
   Genes: SAG0039_RS115240 or WP_001086864.1

5. shikimate kinase, EC 2.7.1.71
   ATP + Shikimate -> ADP + H+ + Shikimate 5-phosphate  (cytosol)
   Genes: 1154797.3.627_1.peg

6. 3-phosphoshikimate 1-carboxyvinyltransferase, EC 2.5.1.19
   Phosphoenolpyruvate + Shikimate 5-phosphate <-> 5-O-(1-Carboxyvinyl)-3-phosphoshikimate + phosphate  (cytosol)
   Genes: 1154797.3.626_6.peg

7. chorismate synthase, EC 4.2.3.5
   5-O-(1-Carboxyvinyl)-3-phosphoshikimate -> chorismate + phosphate  (cytosol)
   Genes: 1154797.3.1847_9.peg

8. chorismate mutase, EC 5.4.99.5
   chorismate -> Prephenate  (cytosol)
   Genes: 1154797.3.164_10.peg or 1154797.3.601_10.peg

9. L-arogenate:2-oxoglutarate aminotransferase, EC 2.6.1.57
   L-Arogenate + Oxaloacetate <-> L-aspartate + Prephenate  (cytosol)
   Genes: 1154797.3.222_18.peg or 1154797.3.586_21.peg

10. Phenylalanine Transaminase, EC 2.6.1.1, 2.6.1.42, 2.6.1.5, 2.6.1.57, 2.6.1.58, 2.6.1.9
   2-Oxoglutarate + L-phenylalanine <-> L-glutamate + keto-phenylpyruvate  (cytosol)
   Genes: 1154797.3.222_18.peg or 1154797.3.586_21.peg

11. L-Phenylalanine Carboxy-Lyase, EC 4.1.1.28, 4.1.1.53
   H+ + L-phenylalanine -> CO2 + 2-phenylethanamine  (cytosol)
   Genes: WP_000019267.1 or SAG0039_RS117870

Subsystem: Phenylalanine metabolism